Citric acid cycle in Enterococcus faecium E1552
Subsystem of AGORA2 Enterococcus faecium E1552, a genome-scale metabolic model of Enterococcus faecium E1552, version 2.01. It holds 7 reactions and 6 genes.

1. Malate Dehydrogenase (MDH), EC 1.1.1.299, 1.1.1.37
   L-malate + NAD+ ⇌ H+ + NADH + Oxaloacetate  (cytosol)
   Genes: 1138895.3.1811_38.peg or 1138895.3.894_38.peg

2. phosphoenolpyruvate carboxykinase (PPCKr), EC 4.1.1.49
   ATP + Oxaloacetate ⇌ ADP + CO2 + Phosphoenolpyruvate  (cytosol)
   Genes: OI3_RS05905

3. malic enzyme (NAD) (ME1), EC 1.1.1.38
   L-malate + NAD+ → CO2 + NADH + Pyruvate  (cytosol)
   Genes: OI3_RS06870

4. fumarate reductase (FRD2), EC 1.3.99.1
   Fumarate + Menaquinol 8 → Menaquinone 8 + Succinate  (cytosol)
   Genes: 1138895.3.217_22.peg

5. succinate dehydrogenase (SUCD1), EC 1.3.5.2
   FAD + Succinate ⇌ FADH2 + Fumarate  (cytosol)
   Genes: OI3_RS06720

6. fumarate reductase (FRD3), EC 1.3.99.1
   2-Demethylmenaquinol 8 + Fumarate → 2-Demethylmenaquinone 8 + Succinate  (cytosol)
   Genes: 1138895.3.217_22.peg

7. fumarate reductase (FRD7), EC 1.3.99.1
   Fumarate + Ubiquinol-8 → Ubiquinone-8 + Succinate  (cytosol)

Genes: 1138895.3.217_22.peg, 1138895.3.1811_38.peg, 1138895.3.894_38.peg, OI3_RS06870, OI3_RS05905, OI3_RS06720